Burkholderia.gladioli_18_model (LanCong07/maize): Cofactor and Prosthetic Group Biosynthesis
Organism: Burkholderia gladioli
21 reactions and 5 genes.
The model file names no subsystems; reactions are grouped by the subsystem or pathway that their identifiers have in BiGG, VMH, KEGG or MetaCyc, so a group may be only a fragment of its pathway.

reaction | equation | compartment | EC | gene rule | PMID
AMMQT8_2: S-adenosylmethione:2-demethylmenaquinone methyltransferase | 2-Demethylmenaquinone 8 + S-Adenosyl-L-methionine => S-Adenosyl-L-homocysteine + H+ + Menaquinone 8 | cytosol | - | - | -
AMPMS2: 4-amino-2-methyl-5-phosphomethylpyrimidine synthetase | 5-amino-1-(5-phospho-D-ribosyl)imidazole + H2O + NAD+ => 4-Amino-2-methyl-5-phosphomethylpyrimidine + 2 Formate + 3 H+ + NADH | cytosol | - | bin1_SPAdes_re_assembly_contigs_fa_127 | -
PMPK: Phosphomethylpyrimidine kinase | 4-Amino-2-methyl-5-phosphomethylpyrimidine + ATP => 2-Methyl-4-amino-5-hydroxymethylpyrimidine diphosphate + ADP | cytosol | 2.7.4.7 | - | -
TMPPP: Thiamine-phosphate diphosphorylase | 2-Methyl-4-amino-5-hydroxymethylpyrimidine diphosphate + 4-Methyl-5-(2-phosphoethyl)-thiazole + H+ => Diphosphate + Thiamin monophosphate | cytosol | 2.5.1.3 | - | -
DHBSH_1: 2 3 dihydroxybenzoylserine hydrolase | 2,3-dihydroxybenzoylserine + H2O => 2,3-Dihydroxybenzoate + L-Serine | cytosol | - | - | -
DHBS: 2,3-dihydroxybenzoate adenylate synthase | 2,3-Dihydroxybenzoate + ATP + H+ => (2,3-Dihydroxybenzoyl)adenylate + Diphosphate | cytosol | 2.7.7.58 | - | -
ENTCS: Enterochelin synthase | 3 (2,3-Dihydroxybenzoyl)adenylate + 3 L-seryl-AMP => 6 AMP + Enterochelin + 10 H+ | cytosol | - | - | -
SERASr: (L-seryl)adenylate synthase | ATP + H+ + L-Serine <=> Diphosphate + L-seryl-AMP | cytosol | - | bin1_SPAdes_re_assembly_contigs_fa_31 | -
DXPS: 1-deoxy-D-xylulose 5-phosphate synthase | Glyceraldehyde 3-phosphate + H+ + Pyruvate => CO2 + 1-deoxy-D-xylulose 5-phosphate | cytosol | 2.2.1.7 | bin1_SPAdes_re_assembly_contigs_fa_110 | -
THZPSN: Thiazole phosphate synthesis | ATP + L-Cysteine + 1-deoxy-D-xylulose 5-phosphate + L-Tyrosine => 4-Hydroxy-benzyl alcohol + 4-Methyl-5-(2-phosphoethyl)-thiazole + L-Alanine + AMP + CO2 + H2O + H+ + Diphosphate | cytosol | - | - | -
FMNRx2: FMN reductase | FMN C17H19N4O9P + H+ + NADPH => Reduced FMN + NADP+ | cytosol | 1.5.1.-, 1.5.1.38, 1.5.1.39 | - | -
GDPDPK: GDP diphosphokinase | ATP + GDP => AMP + H+ + Guanosine 3',5'-bis(diphosphate) | cytosol | 2.7.6.5 | bin1_SPAdes_re_assembly_contigs_fa_6 or bin1_SPAdes_re_assembly_contigs_fa_78 | -
PPGPPDP: Guanosine-3',5'-bis(diphosphate) 3'-diphosphatase | H2O + Guanosine 3',5'-bis(diphosphate) => GDP + Diphosphate | cytosol | 3.1.7.2 | bin1_SPAdes_re_assembly_contigs_fa_78 | -
GTPDPK: GTP diphosphokinase | ATP + GTP => AMP + Guanosine 3'-diphosphate 5'-triphosphate + H+ | cytosol | 2.7.6.5 | bin1_SPAdes_re_assembly_contigs_fa_6 | -
GDPTPDP: Guanosine 3'-diphosphate 5'-triphosphate 3'-diphosphatase | Guanosine 3'-diphosphate 5'-triphosphate + H2O => GTP + Diphosphate | cytosol | 3.1.7.2 | bin1_SPAdes_re_assembly_contigs_fa_78 | -
IPDDI: Isopentenyl-diphosphate D-isomerase | Isopentenyl diphosphate <=> Dimethylallyl diphosphate | cytosol | 5.3.3.2 | - | -
DMATT: Dimethylallyltranstransferase | Dimethylallyl diphosphate + Isopentenyl diphosphate => Geranyl diphosphate + Diphosphate | cytosol | 2.5.1.1 | - | -
GRTT: Geranyltranstransferase | Geranyl diphosphate + Isopentenyl diphosphate => Farnesyl diphosphate + Diphosphate | cytosol | 2.5.1.10 | - | -
OCTDPS: Octaprenyl pyrophosphate synthase | Farnesyl diphosphate + 5 Isopentenyl diphosphate => All-trans-Octaprenyl diphosphate + 5 Diphosphate | cytosol | 2.5.1.90 | - | -
NPHS: Naphthoate synthase | O-Succinylbenzoyl-CoA => CoA + 1,4-Dihydroxy-2-naphthoate | cytosol | 4.1.3.36 | - | -
PYDXS: Pyridoxal 5-phosphate synthase | Glyceraldehyde 3-phosphate + L-Glutamine + D-Ribulose 5-phosphate <=> L-Glutamate + 3 H2O + H+ + Phosphate + Pyridoxal 5'-phosphate | cytosol | 4.3.3.6 | - | -

Genes: bin1_SPAdes_re_assembly_contigs_fa_127, bin1_SPAdes_re_assembly_contigs_fa_110, bin1_SPAdes_re_assembly_contigs_fa_6, bin1_SPAdes_re_assembly_contigs_fa_78, bin1_SPAdes_re_assembly_contigs_fa_31